Pathway: Sulfur cycle - Nocardioides baekrokdamisoli
KEGG pathway nbe01320
Organism: Nocardioides baekrokdamisoli (Prokaryotes > Bacteria > Actinomycetota > Nocardioides)
Projected from a reference pathway through KEGG orthologs, so not all of it need apply to this organism.
Only part of this genome's gene assignments is listed here.
Class: Pathway map

[Assimilatory sulfate reduction, sulfate => H2S (module M00176, partly present)]
Step 1: Sulfate => Adenylyl sulfate. ATP + Sulfate <=> Diphosphate + Adenylyl sulfate (R00529, EC 2.7.7.4). Catalysed by sulfate adenylyltransferase subunit 1: Back2_13870, Back2_28040; sulfate adenylyltransferase subunit 2: cysD_1 (Back2_13660), cysD_2 (Back2_28050).
Step 2: Adenylyl sulfate => 3'-Phosphoadenylyl sulfate. Reaction R00509.
Step 3: 3'-Phosphoadenylyl sulfate => Sulfite. Thioredoxin + 3'-Phosphoadenylyl sulfate <=> Thioredoxin disulfide + Sulfite + Adenosine 3',5'-bisphosphate (R02021, EC 1.8.4.8). Catalysed by phosphoadenosine phosphosulfate reductase: cysH (Back2_01390).
Step 4: Sulfite => Hydrogen sulfide. Hydrogen sulfide + 6 Oxidized ferredoxin + 3 H2O <=> Sulfite + 6 Reduced ferredoxin + 6 H+ (R00859, EC 1.8.7.1). Catalysed by sulfite reductase (ferredoxin): Back2_01400.

[Further reactions]
* Hydrogen sulfide => L-Cysteine. O-Acetyl-L-serine + Hydrogen sulfide <=> L-Cysteine + Acetate (R00897, EC 2.5.1.47). Catalysed by cysteine synthase: Back2_04010.
